One subsystem of Path2Models BMID000000140586, a genome-scale metabolic model of Haemophilus ducreyi (strain 35000HP / ATCC 700724): 19 reactions and 23 genes.
The model assigns no subsystems; reactions are grouped by the KEGG pathway of their KEGG reaction, so a group may be only a fragment of its pathway. Arrows are two-way because the pipeline did not curate directions.

reaction | equation | compartment | EC | gene rule | PMID
D-fructose-1,6-bisphosphate D-glyceraldehyde-3-phosphate-lyase (glycerone-phosphate-forming) | D-fructofuranose 1,6-bisphosphate(4-) <-> D-glyceraldehyde 3-phosphate + glycerone phosphate | intracellular | 4.1.2.13 | HD0864 or MetaCyc_GH5F_787_MONOMER | -
D-glyceraldehyde-3-phosphate:NAD+ oxidoreductase (phosphorylating) | H(+) + NADH(2-) + 3-phosphonato-D-glyceroyl phosphate(4-) <-> D-glyceraldehyde 3-phosphate + NAD(+) + phosphate | intracellular | 1.2.1.12, 1.2.1.13, 1.2.1.59 | HD1291 | -
D-glyceraldehyde-3-phosphate aldose-ketose-isomerase | glycerone phosphate <-> D-glyceraldehyde 3-phosphate | intracellular | 5.3.1.1 | HD0762 or MetaCyc_GH5F_694_MONOMER | -
Sedoheptulose-7-phosphate:D-glyceraldehyde-3-phosphate glycolaldehyde transferase | sedoheptulose 7-phosphate(2-) + D-glyceraldehyde 3-phosphate <-> D-xylulose 5-phosphate(2-) + D-ribose 5-phosphate | intracellular | 2.2.1.1 | HD1723 or MetaCyc_GH5F_1552_MONOMER | -
D-ribose-5-phosphate aldose-ketose-isomerase | D-ribulose 5-phosphate(2-) <-> D-ribose 5-phosphate | intracellular | 5.3.1.20, 5.3.1.6 | HD0199 or MetaCyc_GH5F_187_MONOMER | -
D-Ribulose-5-phosphate 3-epimerase | D-xylulose 5-phosphate(2-) <-> D-ribulose 5-phosphate(2-) | intracellular | 5.1.3.1 | HD1929 or MetaCyc_GH5F_1740_MONOMER | -
D-Fructose 6-phosphate:D-glyceraldehyde-3-phosphate glycolaldehyde transferase | D-xylulose 5-phosphate(2-) + D-erythrose 4-phosphate(2-) <-> D-glyceraldehyde 3-phosphate + beta-D-fructofuranose 6-phosphate(2-) | intracellular | 2.2.1.1 | HD1723 or MetaCyc_GH5F_1552_MONOMER | -
D-glyceraldehyde-3-phosphate:NADP+ oxidoreductase (phosphorylating) | H(+) + 3-phosphonato-D-glyceroyl phosphate(4-) + NADPH <-> NADP(+) + D-glyceraldehyde 3-phosphate + phosphate | intracellular | 1.2.1.13, 1.2.1.59 | HD1291 or MetaCyc_GH5F_1169_MONOMER | -
(S)-Malate:NADP+ oxidoreductase(oxaloacetate-decarboxylating) | CO(2) + pyruvate + NADPH <-> NADP(+) + (S)-malate | intracellular | 1.1.1.38, 1.1.1.39, 1.1.1.40, 4.1.1.3 | HD1247 | -
(S)-malate:NAD+ oxidoreductase | H(+) + NADH(2-) + oxaloacetate <-> NAD(+) + (S)-malate | intracellular | 1.1.1.299, 1.1.1.37, 1.1.1.38 | HD0264 or MetaCyc_GH5F_243_MONOMER | -
(S)-malate:NAD+ oxidoreductase (decarboxylating) | NAD(+) + (S)-malate <-> NADH(2-) + CO(2) + pyruvate | intracellular | 1.1.1.38, 1.1.1.39, 1.1.1.40, 4.1.1.3 | HD1247 | -
ATP:oxaloacetate carboxy-lyase (transphosphorylating;phosphoenolpyruvate-forming) | CO(2) + ADP + phosphoenolpyruvate <-> ATP + oxaloacetate | intracellular | 4.1.1.49 | HD1331 or MetaCyc_GH5F_1208_MONOMER | -
L-Aspartate:2-oxoglutarate aminotransferase | oxaloacetate + L-glutamate <-> 2-oxoglutarate + L-aspartate(1-) | intracellular | 2.6.1.1 | HD1419 | -
L-Alanine:2-oxoglutarate aminotransferase | pyruvate + L-glutamate <-> 2-oxoglutarate + L-alanine zwitterion | intracellular | 2.6.1.2 | HD1419 | -
phosphate:oxaloacetate carboxy-lyase (adding phosphate;phosphoenolpyruvate-forming) | H(+) + oxaloacetate + phosphate <-> CO(2) + H2O + phosphoenolpyruvate | intracellular | 4.1.1.31 | HD1331 | -
(S)-malate:NADP+ oxidoreductase | H(+) + oxaloacetate + NADPH <-> NADP(+) + (S)-malate | intracellular | 1.1.1.299, 1.1.1.82 | HD0264 | -
D-Fructose-1,6-bisphosphate 1-phosphohydrolase | H2O + D-fructofuranose 1,6-bisphosphate(4-) <-> beta-D-fructofuranose 6-phosphate(2-) + phosphate | intracellular | 3.1.3.11 | HD0702 or HD0465 or MetaCyc_GH5F_641_MONOMER | -
Sedoheptulose 1,7-bisphosphate D-glyceraldehyde-3-phosphate-lyase | D-erythrose 4-phosphate(2-) + glycerone phosphate <-> sedoheptulose 1,7-bisphosphate(4-) | intracellular | 4.1.2.-, 4.1.2.13 | HD0864 | -
ATP:3-phospho-D-glycerate 1-phosphotransferase | 3-phosphonato-D-glyceroyl phosphate(4-) + ADP <-> 3-phospho-D-glycerate + ATP | intracellular | 2.7.2.3 | HD0865 or MetaCyc_GH5F_788_MONOMER | -

Genes: HD0864, MetaCyc_GH5F_787_MONOMER, HD1291, HD0762, MetaCyc_GH5F_694_MONOMER, HD0702, HD0465, MetaCyc_GH5F_641_MONOMER, HD0865, MetaCyc_GH5F_788_MONOMER, HD1331, MetaCyc_GH5F_1208_MONOMER, HD0264, MetaCyc_GH5F_243_MONOMER, HD1723, MetaCyc_GH5F_1552_MONOMER, HD0199, MetaCyc_GH5F_187_MONOMER, HD1929, MetaCyc_GH5F_1740_MONOMER, HD1419, HD1247, MetaCyc_GH5F_1169_MONOMER

Subsystem: Carbon fixation in photosynthetic organisms